Pentose phosphate pathway in Homo sapiens
Subsystem of HOP_62_Zielinski_2017_core (PhysiCelldFBA/dfba_sbml_models), a genome-scale metabolic model of Homo sapiens. It holds 8 reactions and 9 genes.
The model file names no subsystems; reactions are grouped by the subsystem or pathway that their identifiers have in BiGG, VMH, KEGG or MetaCyc, so a group may be only a fragment of its pathway.

1. glucose 6-phosphate dehydrogenase, EC 1.1.1.363, 1.1.1.49
   D-Glucose 6-phosphate + Nicotinamide adenine dinucleotide phosphate => 6-phospho-D-glucono-1,5-lactone + H+ + Nicotinamide adenine dinucleotide phosphate - reduced  (cytosol)
   Genes: G6PD

2. 6-phosphogluconolactonase, EC 3.1.1.31
   6-phospho-D-glucono-1,5-lactone + H2O => 6-Phospho-D-gluconate + H+  (cytosol)
   Genes: PGLS

3. Phosphogluconate Dehydrogenase
   3 6-Phospho-D-gluconate + 3 Nicotinamide adenine dinucleotide phosphate => 3 CO2 + 3 Nicotinamide adenine dinucleotide phosphate - reduced + 3 D-Ribulose 5-phosphate  (cytosol)
   Genes: PGD

4. ribulose 5-phosphate 3-epimerase, EC 5.1.3.1
   D-Ribulose 5-phosphate <=> D-Xylulose 5-phosphate  (cytosol)
   Genes: RPE or RPE

5. transketolase, EC 2.2.1.1
   alpha-D-Ribose 5-phosphate + D-Xylulose 5-phosphate <=> Glyceraldehyde 3-phosphate + Sedoheptulose 7-phosphate  (cytosol)
   Genes: TKT or TKTL1 or TKTL2

6. transaldolase, EC 2.2.1.2
   Glyceraldehyde 3-phosphate + Sedoheptulose 7-phosphate <=> D-Erythrose 4-phosphate + D-Fructose 6-phosphate  (cytosol)
   Genes: TALDO1

7. transketolase, EC 2.2.1.1
   D-Erythrose 4-phosphate + D-Xylulose 5-phosphate <=> D-Fructose 6-phosphate + Glyceraldehyde 3-phosphate  (cytosol)
   Genes: TKT or TKTL1 or TKTL2

8. ribose-5-phosphate isomerase, EC 5.3.1.6
   alpha-D-Ribose 5-phosphate <=> D-Ribulose 5-phosphate  (cytosol)
   Genes: RPIA

Genes: G6PD, PGLS, RPE, RPIA, TALDO1, TKT, TKTL1, TKTL2, PGD